AGORA 1.03 Gordonia terrae NBRC 100016: Arginine and proline metabolism
Organism: Gordonia terrae NBRC 100016
28 reactions and 32 genes.

1. 1-Pyrroline-4-hydroxy-2-carboxylate aminohydrolase (decyclizing)
   1-Pyrroline-4-hydroxy-2-carboxylate + H2O + H+ <=> 2,5-Dioxopentanoate + Ammonium  (cytosol)
   Genes: g.241256.CDS.364

2. N-acetylornithine carbamoyltransferase
   N(2)-acetyl-L-ornithine + Carbamoyl phosphate => N-Acetyl-L-citrulline + phosphate  (cytosol)
   Genes: g.241256.CDS.676

3. Trans-aconitate methyltransferase, EC 2.1.1.144
   trans-Aconitate + S-Adenosyl-L-methionine => E-3-carboxy-2-pentenedioate 6-methyl ester + S-Adenosyl-L-homocysteine  (cytosol)
   Genes: g.241256.CDS.1097

4. acetylornithine transaminase, EC 2.6.1.11
   N(2)-acetyl-L-ornithine + 2-Oxoglutarate <=> 2-acetamido-5-oxopentanoate + L-glutamate(1-)  (cytosol)
   Genes: g.241256.CDS.4066

5. glutamate 5-kinase, EC 2.7.2.11
   ATP + L-glutamate(1-) => ADP + L-Glutamate 5-phosphate  (cytosol)
   Genes: g.241256.CDS.659

6. Glutamate-5-semialdehyde dehydrogenase, reversible
   L-Glutamate 5-phosphate + H+ + NADPH <=> L-Glutamate 5-semialdehyde + NADP+ + phosphate  (cytosol)
   Genes: g.241256.CDS.1027

7. ornithine transacetylase, EC 2.3.1.35
   N(2)-acetyl-L-ornithine + L-glutamate(1-) <=> N-acetyl-L-glutamate(2-) + Ornithine  (cytosol)
   Genes: g.241256.CDS.4633

8. acetylglutamate kinase, EC 2.7.2.8
   N-acetyl-L-glutamate(2-) + ATP => N-acetyl-L-gamma-glutamyl phosphate(3-) + ADP  (cytosol)
   Genes: g.241256.CDS.4123 or g.241256.CDS.4123

9. putative succinylornthine synthesis (hypothetical reaction)
   Ornithine + Succinate => H2O + N2-Succinyl-L-ornithine  (cytosol)

10. N-succinyl-L-ornithine transcarbamylase
   Carbamoyl phosphate + N2-Succinyl-L-ornithine => phosphate + N-succinyl-L-citrulline  (cytosol)

11. N-succinyl-L-citrulline desuccinylase (spontaneous)
   H2O + N-succinyl-L-citrulline => L-citrulline + H+ + Succinate  (cytosol)

12. ornithine transaminase, EC 2.6.1.13
   2-Oxoglutarate + Ornithine => L-Glutamate 5-semialdehyde + L-glutamate(1-)  (cytosol)
   Genes: g.241256.CDS.121

13. allophanate hydrolase, EC 3.5.1.54
   Allophanate + H2O + 3 H+ => 2 CO2 + 2 Ammonium  (cytosol)
   Genes: g.241256.CDS.4598 or (g.241256.CDS.3615 and g.241256.CDS.3482)

14. amidase, EC 3.5.1.4
   4-Guanidinobutanamide + H2O => 4-Guanidinobutanoate + Ammonium  (cytosol)
   Genes: g.241256.CDS.4102 or g.241256.CDS.3591 or g.241256.CDS.3428

15. amidase, EC 3.5.1.11, 3.5.1.4
   H2O + 2-Phenylacetamide => Ammonium + phenylacetate  (cytosol)
   Genes: g.241256.CDS.3428 or g.241256.CDS.4102 or g.241256.CDS.3591

16. amidase, EC 3.5.1.4
   Acetamide + H2O => acetate + Ammonium  (cytosol)
   Genes: g.241256.CDS.3428 or g.241256.CDS.4102 or g.241256.CDS.3591

17. amidase, EC 3.5.1.4
   Acrylamide + H2O => acrylate + Ammonium  (cytosol)
   Genes: g.241256.CDS.3428 or g.241256.CDS.4102 or g.241256.CDS.3591

18. Arginine deiminase
   L-argininium(1+) + H2O => L-citrulline + Ammonium  (cytosol)
   Genes: g.241256.CDS.846 or g.241256.CDS.846

19. L-Erythro-4-Hydroxyglutamate:2-Oxoglutarate Aminotransferase, EC 2.6.1.23
   2-Oxoglutarate + erythro-4-hydroxy-L-glutamate(1-) => 4-hydroxy-2-oxoglutarate(2-) + L-glutamate(1-)  (cytosol)
   Genes: g.241256.CDS.2987 or g.241256.CDS.3075 or g.241256.CDS.4724 or g.241256.CDS.911 or g.241256.CDS.3987

20. gamma-glutamyl-gamma aminobutyric acid dehydrogenase, EC 1.2.1.-
   gamma-glutamyl-gamma-butyraldehyde + H2O + NADP+ <=> gamma-glutamyl-gamma aminobutyric acid + 2 H+ + NADPH  (cytosol)
   Genes: g.241256.CDS.2893

21. Gamma-glutamyl-gamma aminobutyric acid dehydrogenase, NAD
   gamma-glutamyl-gamma-butyraldehyde + H2O + NAD+ <=> gamma-glutamyl-gamma aminobutyric acid + 2 H+ + NADH  (cytosol)
   Genes: g.241256.CDS.2893

22. methylthioadenosine nucleosidase, EC 3.2.2.16, 3.2.2.9
   5-Methylthioadenosine + H2O => 5-Methylthio-D-ribose + Adenine  (cytosol)
   Genes: g.241256.CDS.4046 and g.241256.CDS.4046

23. L-ProlineNADP+ 5-oxidoreductase
   NADP+ + L-proline <=> 1-Pyrroline-5-carboxylate + 2 H+ + NADPH  (cytosol)
   Genes: g.241256.CDS.3123

24. L-ProlineNAD+ 5-Oxidoreductase, EC 1.5.1.2, 1.5.99.8
   NAD+ + L-proline => 1-Pyrroline-5-carboxylate + 2 H+ + NADH  (cytosol)
   Genes: g.241256.CDS.3123

25. Proline Dehydrogenase, EC 1.5.-.-, 1.5.99.8
   FAD + L-proline => 1-Pyrroline-5-carboxylate + FADH2 + H+  (cytosol)
   Genes: g.241256.CDS.3450 or g.241256.CDS.1685

26. Proline dehydrogenase (trans-4-Hydroxy-L-proline)
   trans-4-hydroxy-L-proline + FAD <=> L-1-Pyrroline-3-hydroxy-5-carboxylate + FADH2 + H+  (cytosol)
   Genes: g.241256.CDS.1685 or g.241256.CDS.3450

27. Succinylarginine dihydrolase, EC 3.5.3.23
   2 H2O + 2 H+ + N2-Succinyl-L-arginine => CO2 + 2 Ammonium + N2-Succinyl-L-ornithine  (cytosol)
   Genes: g.241256.CDS.846

28. urease, EC 3.5.1.5
   H2O + 2 H+ + Urea => CO2 + 2 Ammonium  (cytosol)
   Genes: (g.241256.CDS.3622 and g.241256.CDS.3766 and g.241256.CDS.3670) or (g.241256.CDS.3474 and unknown gene and g.241256.CDS.3583 and g.241256.CDS.3500)